Pathway: Bacterial secretion system - Bacillus thuringiensis BMB171
KEGG pathway btb03070
Organism: Bacillus thuringiensis BMB171 (Prokaryotes > Bacteria > Bacilli > Bacillus)
Projected from a reference pathway through KEGG orthologs, so not all of it need apply to this organism.
Class: Environmental Information Processing > Membrane transport

Genes
- secDF (BMB171_C4074): bifunctional preprotein translocase subunit SecD/SecF [K12257]
- secE (BMB171_C0091): preprotein translocase subunit SecE [K03073]
- secG (BMB171_C4703): preprotein translocase subunit SecG [K03075]
- secY (BMB171_C0125): preprotein translocase subunit SecY [K03076]
- secY (BMB171_C2453): preprotein translocase subunit SecY [K03076]
- yajC (BMB171_C4078): preprotein translocase subunit YajC [K03210]
- spoIIIJ1 (BMB171_C4631): OxaA-like protein precursor [K03217]
- spoIIIJ2 (BMB171_C5086): OxaA-like protein precursor [K03217]
- secA2 (BMB171_C4773): preprotein translocase subunit SecA [K03070; EC 7.4.2.8]
- ftsY (BMB171_C3512): cell division protein ftsY [K03110]
- ffH (BMB171_C3510): signal recognition particle protein [K03106; EC 3.6.5.4]
- BMB171_C1977: Sec-independent protein translocase protein tatA [K03116]
- BMB171_C1978: Sec-independent protein translocase protein tatC [K03118]
